Path2Models BMID000000140475: Benzoate degradation
Organism: Streptococcus pneumoniae (strain P1031)
4 reactions and 5 genes.
The model assigns no subsystems; reactions are grouped by the KEGG pathway of their KEGG reaction, so a group may be only a fragment of its pathway. Arrows are two-way because the pipeline did not curate directions.

1. acetaldehyde:NAD+ oxidoreductase (CoA-acetylating), EC 1.2.1.10
   H(+) + NADH(2-) + acetyl-CoA(4-) ⇌ CoA + acetaldehyde + NAD(+)  (intracellular)
   Genes: SPP_2062 or MetaCyc_GHE7_2019_MONOMER

2. 3-carboxy-2,5-dihydro-5-oxofuran-2-acetate lyase (decyclizing), EC 5.5.1.5
   3-carboxy-cis,cis-muconate(3-) ⇌ 2-(carboxylatomethyl)-5-oxo-2,5-dihydrofuran-2-ide-3-carboxylate  (intracellular)
   Genes: MetaCyc_GHE7_1493_MONOMER

3. (S)-3-Hydroxybutanoyl-CoA hydro-lyase, EC 4.2.1.-, 4.2.1.116, 4.2.1.17, 4.2.1.55
   H2O + crotonoyl-CoA(4-) ⇌ (S)-3-hydroxybutanoyl-CoA(4-)  (intracellular)
   Genes: MetaCyc_GHE7_439_MONOMER

4. R03966, EC 5.3.2.-, 5.3.2.6
   (3E)-2-oxohex-3-enedioate ⇌ (3E)-2-oxohex-3-enedioate  (intracellular)
   Genes: SPP_1023